A KEGG organism pathway
Organism: Pseudomonas psychrophila (Prokaryotes > Bacteria > other Gammaproteobacteria > Pseudomonas) (part 5 of 10)
The steps and any description are KEGG's general ones. This genome's genes are matched to them by orthology.

Reaction sequence 57
Step 2: 3-Phosphonooxypyruvate <=> O-Phospho-L-serine. O-Phospho-L-serine + 2-Oxoglutarate <=> 3-Phosphonooxypyruvate + L-Glutamate (R04173, EC 2.6.1.52). Catalysed by phosphoserine aminotransferase: serC.
Step 3: O-Phospho-L-serine <=> L-Serine. O-Phospho-L-serine + H2O <=> L-Serine + Orthophosphate (R00582, EC 3.1.3.3). Catalysed by phosphoserine phosphatase: serB (G5J76_00860).

Reaction sequence 58
Step 1: Chorismate <=> Prephenate (R01715, EC 5.4.99.5). Catalysed by chorismate mutase / prephenate dehydratase: pheA (G5J76_11545).
Step 2: Prephenate <=> Phenylpyruvate. Prephenate <=> Phenylpyruvate + H2O + CO2 (R01373, EC 4.2.1.51). Catalysed by chorismate mutase / prephenate dehydratase: pheA.
Step 3: Phenylpyruvate <=> L-Phenylalanine. L-Phenylalanine + 2-Oxoglutarate <=> Phenylpyruvate + L-Glutamate (R00694, EC 2.6.1.1, 2.6.1.57, 2.6.1.9). Catalysed by aspartate aminotransferase: G5J76_19070; histidinol-phosphate aminotransferase: G5J76_11550, G5J76_22580; aromatic-amino-acid transaminase: G5J76_17550.

Reaction sequence 59
Step 1: Chorismate <=> Prephenate. Reaction R01715 (pheA), as in step 1 of reaction sequence 58.
Step 2: Prephenate <=> L-Arogenate. Oxaloacetate + L-Arogenate <=> L-Aspartate + Prephenate (R01731, EC 2.6.1.57). Catalysed by aromatic-amino-acid transaminase: G5J76_17550.
Step 3: L-Arogenate <=> L-Tyrosine. L-Arogenate + NAD+ <=> L-Tyrosine + CO2 + NADH + H+ (R00732, EC 1.3.1.43). Catalysed by cyclohexadieny/prephenate dehydrogenase / 3-phosphoshikimate 1-carboxyvinyltransferase: G5J76_11555.

Reaction sequence 60
Step 1: L-Glutamate <=> L-Glutamyl 5-phosphate. ATP + L-Glutamate <=> ADP + L-Glutamyl 5-phosphate (R00239, EC 2.7.2.11). Catalysed by glutamate 5-kinase: G5J76_06400.
Step 2: L-Glutamyl 5-phosphate <=> L-Glutamate 5-semialdehyde. L-Glutamate 5-semialdehyde + Orthophosphate + NADP+ <=> L-Glutamyl 5-phosphate + NADPH + H+ (R03313, EC 1.2.1.41). Catalysed by glutamate-5-semialdehyde dehydrogenase: G5J76_05865.
Step 3: L-Glutamate 5-semialdehyde <=> (S)-1-Pyrroline-5-carboxylate. L-Glutamate 5-semialdehyde <=> (S)-1-Pyrroline-5-carboxylate + H2O (R03314). Non-enzymatic.
Step 4: (S)-1-Pyrroline-5-carboxylate <=> L-Proline. L-Proline + NADP+ <=> (S)-1-Pyrroline-5-carboxylate + NADPH + H+ (R01251, EC 1.5.1.2). Catalysed by pyrroline-5-carboxylate reductase: G5J76_04405, G5J76_16055.

Reaction sequence 61
Step 1: alpha-D-Glucose <=> alpha-D-Glucose 6-phosphate. ATP + alpha-D-Glucose <=> ADP + alpha-D-Glucose 6-phosphate (R01786, EC 2.7.1.2). Catalysed by glucokinase: G5J76_21215.
Step 2: alpha-D-Glucose 6-phosphate <=> D-Glucose 1-phosphate. D-Glucose 1-phosphate <=> alpha-D-Glucose 6-phosphate (R00959, EC 5.4.2.2). Catalysed by phosphoglucomutase: G5J76_15710; phosphomannomutase / phosphoglucomutase: G5J76_03725.
Step 3: D-Glucose 1-phosphate <=> UDP-glucose. UTP + D-Glucose 1-phosphate <=> Diphosphate + UDP-glucose (R00289, EC 2.7.7.9). Catalysed by UTP--glucose-1-phosphate uridylyltransferase: galU (G5J76_15615).

Reaction sequence 62
Step 1: Choline <=> Betaine aldehyde. Choline + Acceptor <=> Betaine aldehyde + Reduced acceptor (R01025, EC 1.1.99.1). Catalysed by choline dehydrogenase: betA (G5J76_04700).
Step 2: Betaine aldehyde <=> Betaine. Betaine aldehyde + NAD+ + H2O <=> Betaine + NADH + 2 H+ (R02565, EC 1.2.1.8). Catalysed by betaine-aldehyde dehydrogenase: betB (G5J76_04705). Alternatively: Betaine aldehyde + NADP+ + H2O <=> Betaine + NADPH + 2 H+ (R02566, EC 1.2.1.8). Catalysed by betaine-aldehyde dehydrogenase: betB.

Reaction sequence 63
Step 1: Nitrate <=> Nitrite. Nitrite + Acceptor + H2O <=> Nitrate + Reduced acceptor (R00798, EC 1.7.99.-). Catalysed by assimilatory nitrate reductase catalytic subunit: G5J76_23795.
Step 2: Nitrite <=> Ammonia. Ammonia + 3 NAD+ + 2 H2O <=> Nitrite + 3 NADH + 3 H+ (R00787, EC 1.7.1.15, 1.7.1.4). Catalysed by nitrite reductase (NADH) small subunit: G5J76_09105; nitrite reductase [NAD(P)H] small subunit: nirD (G5J76_23790); nitrite reductase [NAD(P)H] large subunit: G5J76_23785. Alternatively: Ammonia + 3 NADP+ + 2 H2O <=> Nitrite + 3 NADPH + 3 H+ (R00789, EC 1.7.1.4). Catalysed by nitrite reductase [NAD(P)H] small subunit: nirD; nitrite reductase [NAD(P)H] large subunit: G5J76_23785.

Reaction sequence 64
Step 1: Phosphatidate <=> CDP-diacylglycerol. CTP + Phosphatidate <=> Diphosphate + CDP-diacylglycerol (R01799, EC 2.7.7.41). Catalysed by phosphatidate cytidylyltransferase: G5J76_21630.
Step 2: CDP-diacylglycerol <=> Phosphatidylserine. CDP-diacylglycerol + L-Serine <=> CMP + Phosphatidylserine (R01800, EC 2.7.8.8). Catalysed by CDP-diacylglycerol---serine O-phosphatidyltransferase: pssA (G5J76_14795); CDP-diacylglycerol---serine O-phosphatidyltransferase: pssA (G5J76_23245).
Step 3: Phosphatidylserine <=> Phosphatidylethanolamine. Phosphatidylserine <=> Phosphatidylethanolamine + CO2 (R02055, EC 4.1.1.65). Catalysed by phosphatidylserine decarboxylase: psd (G5J76_00855).

Reaction sequence 65
Step 1: Carbamoyl phosphate + L-Ornithine <=> L-Citrulline. Carbamoyl phosphate + L-Ornithine <=> Orthophosphate + L-Citrulline (R01398, EC 2.1.3.3). Catalysed by ornithine carbamoyltransferase: argF (G5J76_07825), G5J76_21275.
Step 2: L-Citrulline + L-Aspartate <=> N-(L-Arginino)succinate. ATP + L-Citrulline + L-Aspartate <=> AMP + Diphosphate + N-(L-Arginino)succinate (R01954, EC 6.3.4.5). Catalysed by argininosuccinate synthase: G5J76_07865.
Step 3: N-(L-Arginino)succinate <=> L-Arginine + Fumarate. N-(L-Arginino)succinate <=> Fumarate + L-Arginine (R01086, EC 4.3.2.1). Catalysed by argininosuccinate lyase: argH (G5J76_02290).

Reaction sequence 66
Step 1: D-Fructose 6-phosphate <=> D-Mannose 6-phosphate. D-Mannose 6-phosphate <=> D-Fructose 6-phosphate (R00772, EC 5.3.1.8). Catalysed by mannose-1-phosphate guanylyltransferase / mannose-6-phosphate isomerase: G5J76_10370.
Step 2: D-Mannose 6-phosphate <=> D-Mannose 1-phosphate (R01818, EC 5.4.2.8). Catalysed by phosphomannomutase / phosphoglucomutase: G5J76_03725.
Step 3: D-Mannose 1-phosphate <=> GDP-mannose. GTP + D-Mannose 1-phosphate <=> Diphosphate + GDP-mannose (R00885, EC 2.7.7.13). Catalysed by mannose-1-phosphate guanylyltransferase / mannose-6-phosphate isomerase: G5J76_10370.

Reaction sequence 67
Step 1: L-Serine <=> O-Acetyl-L-serine. L-Serine + Acetyl-CoA <=> O-Acetyl-L-serine + CoA (R00586, EC 2.3.1.30). Catalysed by serine O-acetyltransferase: G5J76_03270, cysE (G5J76_07385).
Step 2: O-Acetyl-L-serine + Hydrogen sulfide <=> L-Cysteine. O-Acetyl-L-serine + Hydrogen sulfide <=> L-Cysteine + Acetate (R00897, EC 2.5.1.47). Catalysed by cysteine synthase: cysK (G5J76_19350).

Reaction sequence 68
Step 1: L-Glutamate <=> gamma-L-Glutamyl-L-cysteine. ATP + L-Glutamate + L-Cysteine <=> ADP + Orthophosphate + gamma-L-Glutamyl-L-cysteine (R00894, EC 6.3.2.2). Catalysed by glutamate---cysteine ligase: G5J76_01605.
Step 2: gamma-L-Glutamyl-L-cysteine <=> Glutathione. ATP + gamma-L-Glutamyl-L-cysteine + Glycine <=> ADP + Orthophosphate + Glutathione (R00497, EC 6.3.2.3). Catalysed by glutathione synthase: gshB (G5J76_04460).

Reaction sequence 69
Step 1: L-Proline <=> (S)-1-Pyrroline-5-carboxylate. L-Proline + Quinone <=> (S)-1-Pyrroline-5-carboxylate + Hydroquinone (R01253, EC 1.5.5.2). Catalysed by RHH-type transcriptional regulator, proline utilization regulon repressor / proline dehydrogenase / delta 1-pyrroline-5-carboxylate dehydrogenase: putA (G5J76_01115).
Step 2: (S)-1-Pyrroline-5-carboxylate <=> L-Glutamate 5-semialdehyde. L-Glutamate 5-semialdehyde <=> (S)-1-Pyrroline-5-carboxylate + H2O (R03314). Non-enzymatic.
Step 3: L-Glutamate 5-semialdehyde <=> L-Glutamate. L-Glutamate 5-semialdehyde + NADP+ + H2O <=> L-Glutamate + NADPH + H+ (R13148, EC 1.2.1.88). Catalysed by RHH-type transcriptional regulator, proline utilization regulon repressor / proline dehydrogenase / delta 1-pyrroline-5-carboxylate dehydrogenase: putA.

Reaction sequence 70
Step 1: UDP-N-acetyl-alpha-D-glucosamine <=> UDP-N-acetyl-D-mannosamine (R00420, EC 5.1.3.14). Catalysed by UDP-N-acetylglucosamine 2-epimerase (non-hydrolysing): wecB (G5J76_13170).
Step 2: UDP-N-acetyl-D-mannosamine <=> UDP-N-acetyl-D-mannosaminouronate. UDP-N-acetyl-D-mannosamine + 2 NAD+ + H2O <=> UDP-N-acetyl-D-mannosaminouronate + 2 NADH + 2 H+ (R03317, EC 1.1.1.336). Catalysed by UDP-N-acetyl-D-mannosaminuronic acid dehydrogenase: wecC (G5J76_13165).

Reaction sequence 71 (genes listed for only part of it)
Step 1: Uroporphyrinogen III <=> Precorrin 2. Reaction R03194 (cobA, G5J76_02270), as in step 6 of reaction sequence 21.
Step 2: Precorrin 2 <=> Sirohydrochlorin. Reaction R03947 (cobA), as in step 7 of reaction sequence 21.
Step 3: Sirohydrochlorin <=> Cobalt-sirohydrochlorin. Reaction R05807. No gene is listed for this step.
Step 4: Cobalt-sirohydrochlorin <=> Cobalt-factor III. Cobalt-sirohydrochlorin + S-Adenosyl-L-methionine <=> Cobalt-factor III + S-Adenosyl-L-homocysteine (R05808, EC 2.1.1.151). Catalysed by precorrin-2/cobalt-factor-2 C20-methyltransferase: G5J76_00380.
Step 5: Cobalt-factor III <=> Cobalt-precorrin 4. S-Adenosyl-L-methionine + Cobalt-factor III + Reduced acceptor <=> S-Adenosyl-L-homocysteine + Cobalt-precorrin 4 + Acceptor (R11580, EC 2.1.1.272). Catalysed by cobalt-precorrin 5A hydrolase / cobalt-factor III methyltransferase / precorrin-3B C17-methyltransferase: cobJ (G5J76_00375).
Step 6: Cobalt-precorrin 4 <=> Cobalt-precorrin 5A. Cobalt-precorrin 4 + S-Adenosyl-L-methionine <=> Cobalt-precorrin 5A + S-Adenosyl-L-homocysteine (R05810, EC 2.1.1.271). Catalysed by precorrin-4/cobalt-precorrin-4 C11-methyltransferase: cobM (G5J76_14060).
Step 7: Cobalt-precorrin 5A <=> Cobalt-precorrin 5B. Cobalt-precorrin 5A + H2O <=> Cobalt-precorrin 5B + Acetaldehyde (R07772, EC 3.7.1.12). Catalysed by cobalt-precorrin 5A hydrolase: G5J76_14065; cobalt-precorrin 5A hydrolase / cobalt-factor III methyltransferase / precorrin-3B C17-methyltransferase: cobJ.
Step 8: Cobalt-precorrin 5B <=> Cobalt-precorrin 6. Cobalt-precorrin 5B + S-Adenosyl-L-methionine <=> Cobalt-precorrin 6 + S-Adenosyl-L-homocysteine (R07773, EC 2.1.1.195). Catalysed by cobalt-precorrin-5B (C1)-methyltransferase: G5J76_00400.
Step 9: Cobalt-precorrin 6 <=> Cobalt-dihydro-precorrin 6. Cobalt-precorrin 6 + NADH + H+ <=> Cobalt-dihydro-precorrin 6 + NAD+ (R05812, EC 1.3.1.106). Catalysed by precorrin-6A/cobalt-precorrin-6A reductase: G5J76_00405.
Step 10: Cobalt-dihydro-precorrin 6 <=> Cobalt-precorrin 7. Cobalt-dihydro-precorrin 6 + S-Adenosyl-L-methionine <=> Cobalt-precorrin 7 + S-Adenosyl-L-homocysteine + CO2 (R07774, EC 2.1.1.196). Catalysed by precorrin-6B C5,15-methyltransferase / cobalt-precorrin-6B C5,C15-methyltransferase: G5J76_00395.
Step 11: Cobalt-precorrin 7 <=> Cobalt-precorrin 8. Cobalt-precorrin 7 + S-Adenosyl-L-methionine <=> Cobalt-precorrin 8 + S-Adenosyl-L-homocysteine (R07775, EC 2.1.1.289). Catalysed by precorrin-6B C5,15-methyltransferase / cobalt-precorrin-6B C5,C15-methyltransferase: G5J76_00395.
Step 12: Cobalt-precorrin 8 <=> Cobyrinate (R05814, EC 5.4.99.60). Catalysed by precorrin-8X/cobalt-precorrin-8 methylmutase: G5J76_00385.
Step 13: Cobyrinate <=> Cob(II)yrinate a,c diamide. Cobyrinate + 2 L-Glutamine + 2 ATP + 2 H2O <=> Cob(II)yrinate a,c diamide + 2 L-Glutamate + 2 ADP + 2 Orthophosphate (R05815, EC 6.3.5.11). Catalysed by cobyrinic acid a,c-diamide synthase: G5J76_08705.

Reaction sequence 72
Step 1: Uroporphyrinogen III <=> Precorrin 2. Reaction R03194 (cobA, G5J76_02270), as in step 6 of reaction sequence 21.
Step 2: Precorrin 2 <=> Precorrin 3A. S-Adenosyl-L-methionine + Precorrin 2 <=> S-Adenosyl-L-homocysteine + Precorrin 3A + H+ (R03948, EC 2.1.1.130). Catalysed by precorrin-2/cobalt-factor-2 C20-methyltransferase: G5J76_00380.
Step 3: Precorrin 3A <=> Precorrin 3B. Precorrin 3A + Oxygen + NADH + H+ <=> Precorrin 3B + NAD+ + H2O (R05217, EC 1.14.13.83). Catalysed by precorrin-3B synthase: cobG (G5J76_00390).
Step 4: Precorrin 3B <=> Precorrin 4. S-Adenosyl-L-methionine + Precorrin 3B <=> S-Adenosyl-L-homocysteine + Precorrin 4 (R05180, EC 2.1.1.131). Catalysed by cobalt-precorrin 5A hydrolase / cobalt-factor III methyltransferase / precorrin-3B C17-methyltransferase: cobJ.
Step 5: Precorrin 4 <=> Precorrin 5. S-Adenosyl-L-methionine + Precorrin 4 <=> S-Adenosyl-L-homocysteine + Precorrin 5 (R05181, EC 2.1.1.133). Catalysed by precorrin-4/cobalt-precorrin-4 C11-methyltransferase: cobM.
Step 6: Precorrin 5 <=> Precorrin 6X. Precorrin 6X + Acetate + S-Adenosyl-L-homocysteine <=> Precorrin 5 + S-Adenosyl-L-methionine + H2O (R05219, EC 2.1.1.152). Catalysed by precorrin-6A synthase: G5J76_14545.
Step 7: Precorrin 6X <=> Precorrin 6Y. Precorrin 6Y + NADP+ <=> Precorrin 6X + NADPH + H+ (R05150, EC 1.3.1.54). Catalysed by precorrin-6A/cobalt-precorrin-6A reductase: G5J76_00405.
Step 8: Precorrin 6Y <=> Precorrin 8X. 2 S-Adenosyl-L-methionine + Precorrin 6Y <=> 2 S-Adenosyl-L-homocysteine + Precorrin 8X + CO2 (R05149, EC 2.1.1.132). Catalysed by precorrin-6B C5,15-methyltransferase / cobalt-precorrin-6B C5,C15-methyltransferase: G5J76_00395.
Step 9: Precorrin 8X <=> Hydrogenobyrinate (R05177, EC 5.4.99.61). Catalysed by precorrin-8X/cobalt-precorrin-8 methylmutase: G5J76_00385.
Step 10: Hydrogenobyrinate <=> Hydrogenobyrinate a,c diamide. Hydrogenobyrinate + 2 L-Glutamine + 2 ATP + 2 H2O <=> Hydrogenobyrinate a,c diamide + 2 Orthophosphate + 2 L-Glutamate + 2 ADP (R05224, EC 6.3.5.9). Catalysed by cobyrinic acid a,c-diamide synthase: G5J76_08705.
Step 11: Hydrogenobyrinate a,c diamide <=> Cob(II)yrinate a,c diamide. Hydrogenobyrinate a,c diamide + Cobalt ion + ATP + H2O <=> Cob(II)yrinate a,c diamide + Orthophosphate + ADP + H+ (R05227, EC 6.6.1.2). Catalysed by cobaltochelatase CobN: cobN (G5J76_14565).

Reaction sequence 73 (genes listed for only part of it)
Step 1: UDP-N-acetyl-alpha-D-glucosamine <=> UDP-3-O-(3-hydroxytetradecanoyl)-N-acetylglucosamine. (3R)-3-Hydroxytetradecanoyl-[acyl-carrier protein] + UDP-N-acetyl-alpha-D-glucosamine <=> Acyl-carrier protein + UDP-3-O-(3-hydroxytetradecanoyl)-N-acetylglucosamine (R04567, EC 2.3.1.129). Catalysed by UDP-N-acetylglucosamine acyltransferase: lpxA (G5J76_21595).
Step 2: UDP-3-O-(3-hydroxytetradecanoyl)-N-acetylglucosamine <=> UDP-3-O-(3-hydroxytetradecanoyl)-D-glucosamine. UDP-3-O-(3-hydroxytetradecanoyl)-N-acetylglucosamine + H2O <=> UDP-3-O-(3-hydroxytetradecanoyl)-D-glucosamine + Acetate (R04587, EC 3.5.1.108). Catalysed by UDP-3-O-[3-hydroxymyristoyl] N-acetylglucosamine deacetylase: G5J76_07045.
Step 3: UDP-3-O-(3-hydroxytetradecanoyl)-D-glucosamine <=> UDP-2,3-bis(3-hydroxytetradecanoyl)glucosamine. UDP-3-O-(3-hydroxytetradecanoyl)-D-glucosamine + (3R)-3-Hydroxytetradecanoyl-[acyl-carrier protein] <=> UDP-2,3-bis(3-hydroxytetradecanoyl)glucosamine + Acyl-carrier protein (R04550, EC 2.3.1.191). Catalysed by UDP-3-O-[3-hydroxymyristoyl] glucosamine N-acyltransferase: lpxD (G5J76_21605).
Step 4: UDP-2,3-bis(3-hydroxytetradecanoyl)glucosamine <=> Lipid X. UDP-2,3-bis(3-hydroxytetradecanoyl)glucosamine + H2O <=> UMP + Lipid X (R04549, EC 3.6.1.54). Catalysed by UDP-2,3-diacylglucosamine hydrolase: lpxH (G5J76_20030).
Step 5: UDP-2,3-bis(3-hydroxytetradecanoyl)glucosamine + Lipid X <=> Lipid A disaccharide. UDP-2,3-bis(3-hydroxytetradecanoyl)glucosamine + Lipid X <=> UDP + Lipid A disaccharide (R04606, EC 2.4.1.182). Catalysed by lipid-A-disaccharide synthase: lpxB (G5J76_21590).
Step 6: Lipid A disaccharide <=> 2,3,2'3'-Tetrakis(3-hydroxytetradecanoyl)-D-glucosaminyl-1,6-beta-D-glucosamine 1,4'-bisphosphate. ATP + Lipid A disaccharide <=> ADP + 2,3,2'3'-Tetrakis(3-hydroxytetradecanoyl)-D-glucosaminyl-1,6-beta-D-glucosamine 1,4'-bisphosphate (R04657, EC 2.7.1.130). Catalysed by tetraacyldisaccharide 4'-kinase: G5J76_09565.
Step 7: 2,3,2'3'-Tetrakis(3-hydroxytetradecanoyl)-D-glucosaminyl-1,6-beta-D-glucosamine 1,4'-bisphosphate <=> 3-Deoxy-D-manno-octulosonyl-lipid IV(A). 2,3,2'3'-Tetrakis(3-hydroxytetradecanoyl)-D-glucosaminyl-1,6-beta-D-glucosamine 1,4'-bisphosphate + CMP-3-deoxy-D-manno-octulosonate <=> 3-Deoxy-D-manno-octulosonyl-lipid IV(A) + CMP (R04658, EC 2.4.99.12). Catalysed by 3-deoxy-D-manno-octulosonic-acid transferase: G5J76_00945.
Step 8: 3-Deoxy-D-manno-octulosonyl-lipid IV(A) <=> KDO2-lipid IVA. 3-Deoxy-D-manno-octulosonyl-lipid IV(A) + CMP-3-deoxy-D-manno-octulosonate <=> KDO2-lipid IVA + CMP (R05074, EC 2.4.99.13). Catalysed by 3-deoxy-D-manno-octulosonic-acid transferase: G5J76_00945.
Step 9: KDO2-lipid IVA <=> Lauroyl-KDO2-lipid IV(A). Dodecanoyl-[acyl-carrier protein] + KDO2-lipid IVA <=> Lauroyl-KDO2-lipid IV(A) + Acyl-carrier protein (R05146, EC 2.3.1.241). Catalysed by Kdo2-lipid IVA lauroyltransferase/acyltransferase: G5J76_03030, G5J76_11055.
Step 10: Lauroyl-KDO2-lipid IV(A) <=> KDO2-lipid A. Reaction R05075. No gene is listed for this step.

Reaction sequence 74 (genes listed for only part of it)
Step 1: L-Aspartate <=> 4-Phospho-L-aspartate. Reaction R00480 (G5J76_20865), as in step 1 of reaction sequence 10.
Step 2: 4-Phospho-L-aspartate <=> L-Aspartate 4-semialdehyde. Reaction R02291 (asd), as in step 2 of reaction sequence 10.
Step 3: L-Aspartate 4-semialdehyde <=> L-Homoserine. Reaction R01773 (G5J76_16115, G5J76_21930), as in step 3 of reaction sequence 30. Alternatively: Reaction R01775 (G5J76_16115, G5J76_21930), as in step 3 of reaction sequence 30.
Step 4: L-Homoserine <=> O-Succinyl-L-homoserine. Succinyl-CoA + L-Homoserine <=> CoA + O-Succinyl-L-homoserine (R01777, EC 2.3.1.46). Catalysed by homoserine O-acetyltransferase/O-succinyltransferase: G5J76_04390.
Step 5: O-Succinyl-L-homoserine <=> L-Cystathionine. O-Succinyl-L-homoserine + L-Cysteine <=> L-Cystathionine + Succinate (R03260, EC 2.5.1.48). Catalysed by cystathionine gamma-synthase: G5J76_16140.
Step 6: From the product of step 3: L-Homoserine <=> O-Phospho-L-homoserine. Reaction R01771 (G5J76_03980), as in step 4 of reaction sequence 30.
Step 7: O-Phospho-L-homoserine <=> L-Cystathionine. Reaction R13363. No gene is listed for this step.
Step 8: L-Cystathionine <=> L-Homocysteine. Reaction R01286. No gene is listed for this step.
Step 9: L-Homocysteine <=> L-Methionine. 5-Methyltetrahydrofolate + L-Homocysteine <=> Tetrahydrofolate + L-Methionine (R00946, EC 2.1.1.13). Catalysed by 5-methyltetrahydrofolate--homocysteine methyltransferase: metH (G5J76_14045). Alternatively: 5-Methyltetrahydropteroyltri-L-glutamate + L-Homocysteine <=> Tetrahydropteroyltri-L-glutamate + L-Methionine (R04405, EC 2.1.1.14). Catalysed by 5-methyltetrahydropteroyltriglutamate--homocysteine methyltransferase: metE (G5J76_07745).

Reaction sequence 75 (genes listed for only part of it)
Step 1: Acetyl-CoA <=> Pyruvate. Reaction R01196 or R10866. No gene is listed for this step.
Step 2: Pyruvate <=> Phosphoenolpyruvate. ATP + Pyruvate + H2O <=> AMP + Phosphoenolpyruvate + Orthophosphate (R00199, EC 2.7.9.2). Catalysed by pyruvate, water dikinase: ppsA (G5J76_08915).
Step 3: Phosphoenolpyruvate <=> Oxaloacetate. Orthophosphate + Oxaloacetate <=> H2O + Phosphoenolpyruvate + CO2 (R00345, EC 4.1.1.31). Catalysed by phosphoenolpyruvate carboxylase: ppc (G5J76_21790).
  Alternative to steps 2-3: Pyruvate <=> Oxaloacetate. ATP + Pyruvate + HCO3- <=> ADP + Orthophosphate + Oxaloacetate (R00344, EC 6.4.1.1). Catalysed by pyruvate carboxylase subunit A: G5J76_02725; pyruvate carboxylase subunit B: oadA (G5J76_02720).
Step 4: Oxaloacetate <=> (S)-Malate. Reaction R00342. No gene is listed for this step.
Step 5: (S)-Malate <=> Fumarate. Reaction R01082 (G5J76_20450, G5J76_11470, G5J76_22695), as in step 9 of reaction sequence 3.
Step 6: Fumarate <=> Succinate. Reaction R02164 (G5J76_11115, G5J76_11120, sdhC, sdhD), as in step 8 of reaction sequence 3.
Step 7: Succinate <=> Succinyl-CoA. Reaction R00405 (sucD, sucC), as in step 7 of reaction sequence 3.
Step 8: Succinyl-CoA <=> 2-Oxoglutarate. Reaction R01197. No gene is listed for this step.
Step 9: 2-Oxoglutarate <=> Isocitrate. Reaction R00267 (G5J76_11350, icd), as in step 3 of reaction sequence 3.
Step 10: Isocitrate <=> cis-Aconitate. Reaction R01900 (acnB, acnA), as in step 2 of reaction sequence 3.
Step 11: cis-Aconitate <=> Citrate. Reaction R01325 (acnB, acnA), as in step 2 of reaction sequence 3.
Step 12: Citrate <=> (3S)-Citryl-CoA. Reaction R01322. No gene is listed for this step.
Step 13: (3S)-Citryl-CoA <=> Oxaloacetate + Acetyl-CoA. Reaction R00354. No gene is listed for this step.

Reaction sequence 76 (genes listed for only part of it)
Step 1: D-Glyceraldehyde 3-phosphate + Pyruvate <=> 1-Deoxy-D-xylulose 5-phosphate. Pyruvate + D-Glyceraldehyde 3-phosphate <=> 1-Deoxy-D-xylulose 5-phosphate + CO2 (R05636, EC 2.2.1.7). Catalysed by 1-deoxy-D-xylulose-5-phosphate synthase: dxs (G5J76_05750).
Step 2: 1-Deoxy-D-xylulose 5-phosphate <=> 2-C-Methyl-D-erythritol 4-phosphate. 2-C-Methyl-D-erythritol 4-phosphate + NADP+ <=> 1-Deoxy-D-xylulose 5-phosphate + NADPH + H+ (R05688, EC 1.1.1.267). Catalysed by 1-deoxy-D-xylulose-5-phosphate reductoisomerase: G5J76_21625.
Step 3: 2-C-Methyl-D-erythritol 4-phosphate <=> 4-(Cytidine 5'-diphospho)-2-C-methyl-D-erythritol. 2-C-Methyl-D-erythritol 4-phosphate + CTP <=> 4-(Cytidine 5'-diphospho)-2-C-methyl-D-erythritol + Diphosphate (R05633, EC 2.7.7.60). Catalysed by 2-C-methyl-D-erythritol 4-phosphate cytidylyltransferase: ispD (G5J76_21545).
Step 4: 4-(Cytidine 5'-diphospho)-2-C-methyl-D-erythritol <=> 2-Phospho-4-(cytidine 5'-diphospho)-2-C-methyl-D-erythritol. 4-(Cytidine 5'-diphospho)-2-C-methyl-D-erythritol + ATP <=> 2-Phospho-4-(cytidine 5'-diphospho)-2-C-methyl-D-erythritol + ADP (R05634, EC 2.7.1.148). Catalysed by 4-diphosphocytidyl-2-C-methyl-D-erythritol kinase: ispE (G5J76_22925).
Step 5: 2-Phospho-4-(cytidine 5'-diphospho)-2-C-methyl-D-erythritol <=> 2-C-Methyl-D-erythritol 2,4-cyclodiphosphate. 2-Phospho-4-(cytidine 5'-diphospho)-2-C-methyl-D-erythritol <=> 2-C-Methyl-D-erythritol 2,4-cyclodiphosphate + CMP (R05637, EC 4.6.1.12). Catalysed by 2-C-methyl-D-erythritol 2,4-cyclodiphosphate synthase: ispF (G5J76_21525).
Step 6: 2-C-Methyl-D-erythritol 2,4-cyclodiphosphate <=> 1-Hydroxy-2-methyl-2-butenyl 4-diphosphate. 2-C-Methyl-D-erythritol 2,4-cyclodiphosphate + 2 Reduced ferredoxin <=> 1-Hydroxy-2-methyl-2-butenyl 4-diphosphate + H2O + 2 Oxidized ferredoxin (R08689, EC 1.17.7.1). Catalysed by (E)-4-hydroxy-3-methylbut-2-enyl-diphosphate synthase: ispG (G5J76_07450). Alternatively: 1-Hydroxy-2-methyl-2-butenyl 4-diphosphate + H2O + Oxidized flavodoxin <=> 2-C-Methyl-D-erythritol 2,4-cyclodiphosphate + Reduced flavodoxin (R10859, EC 1.17.7.3). Catalysed by (E)-4-hydroxy-3-methylbut-2-enyl-diphosphate synthase: ispG.
Step 7: 1-Hydroxy-2-methyl-2-butenyl 4-diphosphate <=> Isopentenyl diphosphate. 1-Hydroxy-2-methyl-2-butenyl 4-diphosphate + 2 Reduced ferredoxin + 2 H+ <=> Isopentenyl diphosphate + 2 Oxidized ferredoxin + H2O (R05884, EC 1.17.7.4). Catalysed by 4-hydroxy-3-methylbut-2-en-1-yl diphosphate reductase: ispH (G5J76_06440).
Step 8: Isopentenyl diphosphate <=> Dimethylallyl diphosphate. Reaction R01123. No gene is listed for this step.

Reaction sequence 77 (genes listed for only part of it)
Step 1: Catechol <=> 2-Hydroxymuconate semialdehyde. Reaction R00816. No gene is listed for this step.
Step 2: 2-Hydroxymuconate semialdehyde <=> 2-Hydroxymuconate. Reaction R02762. No gene is listed for this step.
Step 3: 2-Hydroxymuconate <=> gamma-Oxalocrotonate (R03966, EC 5.3.2.6). Catalysed by 4-oxalocrotonate tautomerase: G5J76_15440.
Step 4: gamma-Oxalocrotonate <=> 2-Hydroxy-2,4-pentadienoate. Reaction R02602. No gene is listed for this step.
Step 5: 2-Hydroxy-2,4-pentadienoate <=> 4-Hydroxy-2-oxopentanoate. Reaction R02601 (mhpD, G5J76_13490), as in step 7 of reaction sequence 31.
Step 6: 4-Hydroxy-2-oxopentanoate <=> Pyruvate + Acetaldehyde. Reaction R00750 (dmpG), as in step 8 of reaction sequence 31.
Step 7: Acetaldehyde <=> Acetyl-CoA. Reaction R00228 (G5J76_17855, G5J76_13485), as in step 9 of reaction sequence 31.
Step 8: New starting compound: 4-Methylcatechol <=> 2-Hydroxy-5-methyl-cis,cis-muconic semialdehyde. Reaction R05295. No gene is listed for this step.
Step 9: 2-Hydroxy-5-methyl-cis,cis-muconic semialdehyde <=> 2-Hydroxy-5-methyl-cis,cis-muconate. Reaction R05353. No gene is listed for this step.
Step 10: 2-Hydroxy-5-methyl-cis,cis-muconate <=> 2-Oxo-5-methyl-cis-muconate (R05389, EC 5.3.2.6). Catalysed by 4-oxalocrotonate tautomerase: G5J76_15440.
Step 11: 2-Oxo-5-methyl-cis-muconate <=> 2-Hydroxy-cis-hex-2,4-dienoate. Reaction R05374. No gene is listed for this step.
Step 12: 2-Hydroxy-cis-hex-2,4-dienoate <=> 4-Hydroxy-2-oxohexanoic acid. 2-Hydroxy-cis-hex-2,4-dienoate + H2O <=> 4-Hydroxy-2-oxohexanoic acid (R05864, EC 4.2.1.132). Catalysed by 2-oxopent-4-enoate/cis-2-oxohex-4-enoate hydratase: G5J76_13490.
Step 13: 4-Hydroxy-2-oxohexanoic acid <=> Pyruvate + Propanal. Propanal + Pyruvate <=> 4-Hydroxy-2-oxohexanoic acid (R05298, EC 4.1.3.43). Catalysed by 4-hydroxy-2-oxovalerate/4-hydroxy-2-oxohexanoate aldolase: dmpG.
Step 14: Propanal <=> Propanoyl-CoA. Propanal + NAD+ + CoA <=> Propanoyl-CoA + NADH + H+ (R09097, EC 1.2.1.87). Catalysed by acetaldehyde/propanal dehydrogenase: G5J76_13485.

Reaction sequence 78 (genes listed for only part of it)
Step 1: Sulfur-carrier protein <=> Adenylyl-[sulfur-carrier protein]. Reaction R07459. No gene is listed for this step.
Step 2: Adenylyl-[sulfur-carrier protein] <=> Thiocarboxy-[sulfur-carrier protein]. [Enzyme]-S-sulfanylcysteine + Adenylyl-[sulfur-carrier protein] + Reduced acceptor <=> AMP + Thiocarboxy-[sulfur-carrier protein] + [Enzyme]-cysteine + Acceptor (R07461, EC 2.8.1.4). Catalysed by tRNA uracil 4-sulfurtransferase: thiI (G5J76_01660).
Step 3: New starting compound: Glycine <=> Iminoglycine. Glycine + Oxygen <=> Iminoglycine + Hydrogen peroxide (R07463, EC 1.4.3.19). Catalysed by glycine oxidase: thiO (G5J76_06470).
Step 4: 1-Deoxy-D-xylulose 5-phosphate + Iminoglycine + Thiocarboxy-[sulfur-carrier protein] <=> 2-[(2R,5Z)-2-Carboxy-4-methylthiazol-5(2H)-ylidene]ethyl phosphate. 1-Deoxy-D-xylulose 5-phosphate + Iminoglycine + Thiocarboxy-[sulfur-carrier protein] <=> 2-[(2R,5Z)-2-Carboxy-4-methylthiazol-5(2H)-ylidene]ethyl phosphate + Sulfur-carrier protein + 2 H2O (R10247, EC 2.8.1.10). Catalysed by thiazole synthase: G5J76_04355.
Step 5: 2-[(2R,5Z)-2-Carboxy-4-methylthiazol-5(2H)-ylidene]ethyl phosphate <=> 2-(2-Carboxy-4-methylthiazol-5-yl)ethyl phosphate. Reaction R09977. No gene is listed for this step.
Step 6: New starting compound: Aminoimidazole ribotide <=> 4-Amino-2-methyl-5-(phosphooxymethyl)pyrimidine. Aminoimidazole ribotide + S-Adenosyl-L-methionine <=> 4-Amino-2-methyl-5-(phosphooxymethyl)pyrimidine + 5'-Deoxyadenosine + L-Methionine + Formate + CO (R03472, EC 4.1.99.17). Catalysed by phosphomethylpyrimidine synthase: thiC (G5J76_00930).
Step 7: 4-Amino-2-methyl-5-(phosphooxymethyl)pyrimidine <=> 4-Amino-5-hydroxymethyl-2-methylpyrimidine diphosphate. ATP + 4-Amino-2-methyl-5-(phosphooxymethyl)pyrimidine <=> ADP + 4-Amino-5-hydroxymethyl-2-methylpyrimidine diphosphate (R04509, EC 2.7.4.7). Catalysed by hydroxymethylpyrimidine/phosphomethylpyrimidine kinase: G5J76_06010.
Step 8: 4-Amino-5-hydroxymethyl-2-methylpyrimidine diphosphate + 2-(2-Carboxy-4-methylthiazol-5-yl)ethyl phosphate <=> Thiamin monophosphate. 4-Amino-5-hydroxymethyl-2-methylpyrimidine diphosphate + 2-(2-Carboxy-4-methylthiazol-5-yl)ethyl phosphate <=> Thiamin monophosphate + Diphosphate + CO2 (R10712, EC 2.5.1.3). Catalysed by thiamine-phosphate pyrophosphorylase: G5J76_06005.

Name of this pathway: Metabolic pathways - Pseudomonas psychrophila
KEGG pathway ppsh01100
